One subsystem of AGORA2 Salmonella enterica subsp enterica serovar Agona str 59 F 08, a genome-scale metabolic model of Salmonella enterica subsp enterica serovar Agona str 59 F 08, version 2.01: 3 reactions and 4 genes.

1. Se-Adenosylselenohomocysteine Hydrolase, EC 3.3.1.1
   H2O + Se-Adenosylselenohomocysteine -> Adenosine + Selenohomocysteine  (cytosol)
   Genes: WP_001007164.1

2. Selenophosphate Synthase, EC 2.7.9.3
   ATP + H2O + Selenide -> AMP + phosphate + Selenophosphate  (cytosol)
   Genes: SA59_RS20050 or WP_000434528.1

3. selenocysteine synthase, EC 2.9.1.1
   Selenophosphate + L-Seryl-tRNA(Sec) -> H+ + phosphate + L-Selenocysteinyl-tRNA(Sec)  (cytosol)
   Genes: WP_000933973.1

Genes: WP_001007164.1, WP_000933973.1, SA59_RS20050, WP_000434528.1

Subsystem: Selenoamino acid metabolism